iFF708 (Sophlechim/Modelagem-in-silico-de-plataformas-microbianas-em-escala-gen-mica): Nicotinic acid synthesis from TRP
Organism: Saccharomyces cerevisiae S288C
13 reactions and 9 genes.

1. Nicotinamide-nucleotide adenylyltransferase 1 (NMA1_3), EC 2.7.7.1
   ATP_C10H16N5O13P3 + nicotinamide mononucleotide_C11H15N2O8P => diphosphate_H4O7P2 + NAD(+)_C21H27N7O14P2  (mitochondrion)
   Genes: NMA1

2. NADH kinase POS5, mitochondrial (POS5_2), EC 2.7.1.86
   ATP_C10H16N5O13P3 + NAD(+)_C21H27N7O14P2 => ADP_C10H15N5O10P2 + NADP(+)_C21H28N7O17P3  (mitochondrion)
   Genes: POS5

3. NADP phosphatase (U105_), EC 3.1.2.-
   NADP(+)_C21H28N7O17P3 => phosphate_H3O4P + NAD(+)_C21H27N7O14P2  (mitochondrion)

4. NAD+ nucleosidase, mitochondrial (U106_), EC 3.2.2.5
   NAD(+)_C21H27N7O14P2 => nicotinamide_C6H6N2O + 5-deoxy-D-ribofuranos-5-yl-ADP_C15H23N5O14P2  (mitochondrion)

5. Nicotinamidase (PNC1_2), EC 3.5.1.19
   nicotinamide_C6H6N2O <=> nicotinate_C6H5NO2 + NH3_H3N  (mitochondrion)
   Genes: PNC1

6. Glutamine-dependent NAD(+) synthetase (QNS1_2), EC 6.3.5.1
   NH3_H3N + ATP_C10H16N5O13P3 + deamido-NAD(+)_C21H26N6O15P2 => AMP_C10H14N5O7P + diphosphate_H4O7P2 + NAD(+)_C21H27N7O14P2  (mitochondrion)
   Genes: QNS1

7. ATP-NADH kinase (YEF1_2), EC 2.7.1.-
   ATP_C10H16N5O13P3 + NAD(+)_C21H27N7O14P2 => ADP_C10H15N5O10P2 + NADP(+)_C21H28N7O17P3  (mitochondrion)
   Genes: YEF1

8. NAD(+) kinase (UTR1_2), EC 2.7.1.23
   ATP_C10H16N5O13P3 + NAD(+)_C21H27N7O14P2 => ADP_C10H15N5O10P2 + NADP(+)_C21H28N7O17P3  (mitochondrion)
   Genes: UTR1

9. Nicotinate phosphoribosyltransferase (NPT1_2), EC 2.4.2.11
   nicotinate_C6H5NO2 + 5-phospho-alpha-D-ribose 1-diphosphate_C5H13O14P3 => nicotinate D-ribonucleotide_C11H14NO9P + diphosphate_H4O7P2  (mitochondrion)
   Genes: NPT1

10. Nicotinamide-nucleotide adenylyltransferase 1 (NMA1_2), EC 2.7.7.1
   nicotinate D-ribonucleotide_C11H14NO9P + ATP_C10H16N5O13P3 => diphosphate_H4O7P2 + deamido-NAD(+)_C21H26N6O15P2  (mitochondrion)
   Genes: NMA1

11. Purine nucleoside phosphorylase (PNP1_10), EC 2.4.2.1
   phosphate_H3O4P + adenosine_C10H13N5O4 <=> adenine_C5H5N5 + alpha-D-ribose 1-phosphate_C5H11O8P  (mitochondrion)
   Genes: PNP1

12. Purine nucleoside phosphorylase (PNP1_11), EC 2.4.2.1
   guanosine_C10H13N5O5 + phosphate_H3O4P <=> guanine_C5H5N5O + alpha-D-ribose 1-phosphate_C5H11O8P  (mitochondrion)
   Genes: PNP1

13. Nicotinate-nucleotide pyrophosphorylase [carboxylating] (QPT1_2), EC 2.4.2.19
   5-phospho-alpha-D-ribose 1-diphosphate_C5H13O14P3 + quinolinate_C7H5NO4 => nicotinate D-ribonucleotide_C11H14NO9P + CO2_CO2 + diphosphate_H4O7P2  (mitochondrion)
   Genes: BNA6

Genes: POS5, QNS1, NPT1, YEF1, PNC1, UTR1, PNP1, NMA1, BNA6